1897028.0 (lanl/friendlyNets): Reactions with no subsystem (part 2 of 2)
Organism: Firmicutes bacterium CAG:129_59_24
197 reactions and 131 genes.

95. Lysophospholipase L2 (2-acylglycerophosphoglycerol, n-C18:1) (rxn08851_c0), EC 3.1.1.5
   2-Acyl-sn-glycero-3-phosphoglycerol octadec-11-enoyl + H2O <=> H+ + Glycerophosphoglycerol + octadecenoate  (cytosol)
   Genes: OLA27325.1

96. Lysophospholipase L1 (2-acylglycerophosphoglycerol, n-C14:0) (periplasm) (rxn08811_c0), EC 3.1.1.5
   1-Acyl-sn-glycero-3-phosphoglycerol tetradecanoyl + H2O <=> H+ + Glycerophosphoglycerol + Myristic acid  (cytosol)
   Genes: OLA27325.1

97. Lysophospholipase L1 (2-acylglycerophosphoglycerol, n-C18:1) (periplasm) (rxn08816_c0), EC 3.1.1.5
   1-Acyl-sn-glycero-3-phosphoglycerol octadec-11-enoyl + H2O <=> H+ + Glycerophosphoglycerol + octadecenoate  (cytosol)
   Genes: OLA27325.1

98. Lysophospholipase L2 (2-acylglycerophosphoglycerol, n-C16:1) (rxn08849_c0), EC 3.1.1.5
   2-Acyl-sn-glycero-3-phosphoglycerol hexadec-9-enoyl + H2O <=> H+ + Glycerophosphoglycerol + hexadecenoate  (cytosol)
   Genes: OLA27325.1

99. fatty-acid--CoA ligase (hexadecenoate), peroxisomal (rxn09450_c0)
   ATP + CoA + hexadecenoate => Hexadecenoyl-CoA + PPi + AMP  (cytosol)
   Genes: OLA28002.1

100. Lysophospholipase L2 (2-acylglycerophosphoethanolamine, n-C16:1) (rxn08842_c0), EC 3.1.1.5
   2-Acyl-sn-glycero-3-phosphoethanolamine hexadec-9-enoyl + H2O <=> H+ + Glycerophosphoethanolamine + hexadecenoate  (cytosol)
   Genes: OLA27325.1

101. Lysophospholipase L1 (2-acylglycerophosphoethanolamine, n-C14:1) (periplasm) (rxn08805_c0), EC 3.1.1.5
   1-Acyl-sn-glycero-3-phosphoethanolamine tetradec-7-enoyl + H2O <=> H+ + Glycerophosphoethanolamine + tetradecenoate  (cytosol)
   Genes: OLA27325.1

102. fatty-acid--CoA ligase (octadecenoate) (rxn09448_c0)
   ATP + CoA + octadecenoate => Octadecenoyl-CoA + PPi + AMP  (cytosol)
   Genes: OLA28002.1

103. anteisopentadecanoyl-UDP-glucosyltransferase (monoglucosyl) (rxn10287_c0)
   1,2-Dianteisopentadecanoyl-sn-glycerol + UDP-glucose <=> UDP + Monoglucosyl-1,2 dianteisopentadecanoylglycerol  (cytosol)
   Genes: OLA27151.1

104. anteisopentadecanoyl-UDP-glucosyltransferase (diglucosyl) (rxn10278_c0)
   UDP-glucose + Monoglucosyl-1,2 dianteisopentadecanoylglycerol <=> Diglucosyl-1,2 dianteisopentadecanoylglycerol + UDP  (cytosol)
   Genes: OLA27151.1

105. 1-tetradecanoyl-sn-glycerol 3-phosphate O-acyltransferase (n-C14:0) (rxn08084_c0), EC 2.3.1.51
   Myristoyl-ACP + 1-tetradecanoyl-sn-glycerol 3-phosphate + H+ => ACP + 1,2-ditetradecanoyl-sn-glycerol 3-phosphate  (cytosol)
   Genes: OLA27669.1

106. CDP-diacylglycerol synthetase (n-C14:0) (rxn08307_c0), EC 2.7.7.41
   CTP + 1,2-ditetradecanoyl-sn-glycerol 3-phosphate => PPi + H+ + CDP-1,2-ditetradecanoylglycerol  (cytosol)
   Genes: OLA27714.1

107. isohexadecanoyl-phosphatidate cytidylyltransferase (rxn10225_c0), EC 2.7.7.41
   CTP + 1,2-diisohexadecanoyl-sn-glycerol 3-phosphate => PPi + H+ + CDP-1,2-diisohexadecanoylglycerol  (cytosol)
   Genes: OLA27714.1

108. CDP-diacylglycerol synthetase (n-C14:1) (rxn08308_c0), EC 2.7.7.41
   1,2-ditetradec-7-enoyl-sn-glycerol 3-phosphate + CTP => CDP-1,2-ditetradec-7-enoylglycerol + PPi + H+  (cytosol)
   Genes: OLA27714.1

109. O3-acetyl-L-serine:thiosulfate 2-amino-2-carboxyethyltransferase (reducing, L-cysteine-forming) (rxn05733_c0), EC 2.5.1.47, 2.5.1.49
   H2S2O3 + O-Acetyl-L-serine + trdrd => Acetate + Sulfite + L-Cysteine + H+ + trdox  (cytosol)
   Genes: OLA27644.1 or OLA27774.1

110. biotin-carboxyl-carrier-protein:carbon-dioxide ligase (ADP-forming) (rxn06672_c0), EC 6.3.4.14
   H2CO3 + Holo-[carboxylase] + ATP => Carboxybiotin-carboxyl-carrier protein + ADP + Phosphate + H+  (cytosol)
   Genes: OLA26907.1 and OLA26907.1

111. anteisoheptadecanoyl-UDP-glucosyltransferase (monoglucosyl) (rxn10284_c0)
   1,2-Dianteisoheptadecanoyl-sn-glycerol + UDP-glucose <=> Monoglucosyl-1,2 dianteisoheptadecanoylglycerol + UDP  (cytosol)
   Genes: OLA27151.1

112. anteisoheptadecanoyl-UDP-glucosyltransferase (diglucosyl) (rxn10275_c0)
   UDP-glucose + Monoglucosyl-1,2 dianteisoheptadecanoylglycerol <=> Diglucosyl-1,2 dianteisoheptadecanoylglycerol + UDP  (cytosol)
   Genes: OLA27151.1

113. NAD kinase (dTTP) (rxn10060_c0), EC 2.7.1.23
   TTP + NAD => dTDP + NADP + H+  (cytosol)
   Genes: OLA27102.1

114. methionyl aminopeptidase (rxn12638_c0)
   gly-pro-L + H2O => Glycine + L-Proline  (cytosol)
   Genes: OLA25818.1

115. FACOAL150(anteiso) (rxn05248_c0), EC 6.2.1.3
   fa4 + ATP + CoA => fa4coa + PPi + AMP  (cytosol)
   Genes: OLA28002.1

116. isotetradecanoyl-phosphatidate cytidylyltransferase (rxn10222_c0), EC 2.7.7.41
   1,2-diisotetradecanoyl-sn-glycerol 3-phosphate + CTP => PPi + H+ + CDP-1,2-diisotetradecanoylglycerol  (cytosol)
   Genes: OLA27714.1

117. lactate oxidation (rxn08792_c0), EC 1.1.2.3
   L-Lactate + Ubiquinone-8 => Ubiquinol-8 + Pyruvate  (cytosol)
   Genes: OLA27938.1 or OLA26928.1

118. guanylate kinase (GMP:dATP) (rxn09562_c0)
   dATP + H+ + GMP <=> dADP + GDP  (cytosol)
   Genes: OLA27654.1

119. RNA transcription (rxn13784_c0)
   => RNA transcription  (cytosol)
   Genes: (OLA27563.1 or OLA27579.1) and OLA26737.1 and OLA28035.1 and OLA27731.1 and OLA25811.1 and (OLA27563.1 or OLA27579.1) and OLA25916.1 and OLA27553.1

120. isotetradecanoyl-UDP-glucosyltransferase (monoglucosyl) (rxn10285_c0)
   1,2-Diisotetradecanoyl-sn-glycerol + UDP-glucose <=> Monoglucosyl-1,2 diisotetradecanoylglycerol + UDP  (cytosol)
   Genes: OLA27151.1

121. isotetradecanoyl-UDP-glucosyltransferase (diglucosyl) (rxn10276_c0)
   UDP-glucose + Monoglucosyl-1,2 diisotetradecanoylglycerol <=> Diglucosyl-1,2 diisotetradecanoylglycerol + UDP  (cytosol)
   Genes: OLA27151.1

122. murein D,D-carboxypeptidase (murein5p4p) (periplasm) (rxn08893_c0), EC 3.4.16.4
   two linked disacharide pentapeptide and tetrapeptide murein units (uncrosslinked, middle of chain) + H2O <=> D-Alanine + two linked disacharide tetrapeptide murein units (uncrosslinked, middle of chain)  (cytosol)
   Genes: OLA27804.1 or OLA26321.1 or OLA26865.1 or OLA27673.1

123. murein D,D-carboxypeptidase (murein5px4p) (periplasm) (rxn08890_c0), EC 3.4.16.4
   two disacharide linked murein units, pentapeptide crosslinked tetrapeptide (A2pm->D-ala) (middle of chain) + H2O <=> D-Alanine + two disacharide linked murein units, tetrapeptide corsslinked tetrapeptide (A2pm->D-ala) (middle of chain)  (cytosol)
   Genes: OLA27804.1 or OLA26321.1 or OLA26865.1 or OLA27673.1

124. D-alanine-poly(phosphoribitol) ligase (rxn10191_c0), EC 6.1.1.13
   45 ATP + 45 D-Alanine + Prenol-45n teichoic acid => Prenol-45n teichoic acid-alanine substituted + 45 PPi + 45 AMP + 90 H+  (cytosol)

125. stearoyl-lipoteichoic acid synthesis (n=24), unlinked, D-alanine substituted (rxn10318_c0)
   24 ATP + 24 D-Alanine + Stearoyllipoteichoic acid (n=24), linked, unsubstituted => 24 PPi + 24 AMP + 48 H+ + Stearoyllipoteichoic acid (n=24), linked, D-alanine substituted  (cytosol)

126. murein D,D-endopeptidase (murein4px4p) (periplasm) (rxn08895_c0)
   two disacharide linked murein units, tetrapeptide corsslinked tetrapeptide (A2pm->D-ala) (middle of chain) + H2O <=> two linked disacharide tetrapeptide murein units (uncrosslinked, middle of chain)  (cytosol)
   Genes: OLA27804.1 or OLA26321.1 or OLA26865.1 or OLA27673.1

127. CDP-diacylglycerol synthetase (n-C12:0) (rxn08306_c0), EC 2.7.7.41
   1,2-didodecanoyl-sn-glycerol 3-phosphate + CTP => CDP-1,2-didodecanoylglycerol + PPi + H+  (cytosol)
   Genes: OLA27714.1

128. aminopeptidase (rxn12643_c0), EC 3.4.13.18
   Ala-Leu + H2O => L-Alanine + L-Leucine  (cytosol)
   Genes: OLA25818.1

129. FACOAL170(anteiso) (rxn05251_c0), EC 6.2.1.3
   fa12 + ATP + CoA => fa12coa + PPi + AMP  (cytosol)
   Genes: OLA28002.1

130. Protein biosynthesis (rxn13782_c0)
   => Protein biosynthesis  (cytosol)
   Genes: OLA26074.1 or OLA26959.1 or OLA26077.1 or (OLA27451.1 and OLA27878.1 and OLA27174.1 and OLA25921.1 and OLA27012.1 and OLA26075.1 and OLA25837.1 and OLA27818.1 and OLA25822.1 and OLA25824.1 and OLA27107.1 and OLA27793.1 and OLA25827.1 and OLA26888.1 and OLA26200.1 and OLA25814.1 and OLA27288.1 and OLA27486.1 and OLA25833.1 and OLA27703.1 and OLA26887.1 and OLA25836.1 and OLA25841.1 and OLA27289.1 and OLA25840.1 and OLA26481.1 and OLA27098.1 and OLA27155.1 and OLA25830.1 and OLA26736.1 and OLA26958.1 and OLA25838.1 and OLA25828.1 and OLA25925.1 and OLA25821.1 and OLA27229.1 and OLA25839.1 and OLA27794.1 and OLA26080.1 and OLA27120.1 and OLA25834.1 and OLA27650.1 and OLA26720.1 and OLA25831.1 and OLA26553.1 and OLA26076.1 and OLA25825.1 and OLA26044.1 and OLA25826.1 and OLA25923.1 and OLA25815.1 and OLA27561.1 and OLA27873.1 and OLA26846.1 and OLA25823.1 and OLA25810.1 and OLA25812.1 and OLA27829.1 and OLA27562.1 and OLA25813.1 and OLA25835.1 and OLA27481.1 and OLA25832.1 and OLA27816.1 and OLA25829.1)

131. stearoyl-UDP-glucosyltransferase (monoglucosyl) (rxn10282_c0)
   1,2-Diacyl-sn-glycerol dioctadecanoyl + UDP-glucose <=> Monoglucosyl-1,2 distearoylglycerol + UDP  (cytosol)
   Genes: OLA27151.1

132. stearoyl-UDP-glucosyltransferase (diglucosyl) (rxn10273_c0)
   UDP-glucose + Monoglucosyl-1,2 distearoylglycerol <=> Diglucosyl-1,2 distearoylglycerol + UDP  (cytosol)
   Genes: OLA27151.1

133. stearoyl-lipoteichoic acid synthesis (n=24), linked, unsubstituted (rxn10291_c0), EC 2.7.8.12
   24 CDPglycerol + Diglucosyl-1,2 distearoylglycerol => 24 CMP + 24 H+ + Stearoyllipoteichoic acid (n=24), linked, unsubstituted  (cytosol)

134. stearoyl-lipoteichoic acid synthesis (n=24), linked, N-acetylglucosamine substituted (rxn10309_c0), EC 2.7.8.-
   24 UDP-N-acetylglucosamine + Stearoyllipoteichoic acid (n=24), linked, unsubstituted => 24 UDP + Stearoyllipoteichoic acid (n=24), linked, N-acetyl-D-glucosamine  (cytosol)

135. stearoyl-lipoteichoic acid synthesis (n=24), linked, glucose substituted (rxn10300_c0), EC 2.4.1.52
   24 UDP-glucose + Stearoyllipoteichoic acid (n=24), linked, unsubstituted => 24 UDP + Stearoyllipoteichoic acid (n=24), linked, glucose substituted  (cytosol)

136. CDP-diacylglycerol synthetase (n-C16:1) (rxn08310_c0), EC 2.7.7.41
   1,2-dihexadec-9-enoyl-sn-glycerol 3-phosphate + CTP => PPi + H+ + CDP-1,2-dihexadec-9-enoylglycerol  (cytosol)
   Genes: OLA27714.1

137. anteisopentadecanoyl-phosphatidate cytidylyltransferase (rxn10224_c0), EC 2.7.7.41
   1,2-dianteisopentadecanoyl-sn-glycerol 3-phosphate + CTP => PPi + H+ + CDP-1,2-dianteisopentadecanoylglycerol  (cytosol)
   Genes: OLA27714.1

138. N-Acetyl-D-glucosamine(anhydrous)N-Acetylmuramyl-tripeptide amidase (rxn08073_c0)
   N-Acetyl-D-glucosamine(anhydrous)N-Acetylmuramyl-tripeptide + H2O <=> L-alanine-D-glutamate-meso-2,6-diaminoheptanedioate + N-Acetyl-D-glucosamine(anhydrous)N-Acetylmuramic acid  (cytosol)
   Genes: OLA27068.1

139. anhydrous-N-Acetylmuramyl-tripeptide amidase (rxn08123_c0)
   1,6-anhydrous-N-Acetylmuramyl-tripeptide + H2O <=> 1,6-anhydrous-N-Acetylmuramate + L-alanine-D-glutamate-meso-2,6-diaminoheptanedioate  (cytosol)
   Genes: OLA27068.1

140. anhydrous-N-Acetylmuramyl-tetrapeptide amidase (rxn08124_c0)
   1,6-anhydrous-N-Acetylmuramyl-tetrapeptide + H2O <=> L-alanine-D-glutamate-meso-2,6-diaminoheptanedioate-D-alanine + 1,6-anhydrous-N-Acetylmuramate  (cytosol)
   Genes: OLA27068.1

141. N-Acetyl-D-glucosamine(anhydrous)N-Acetylmuramyl-tetrapeptide amidase (rxn08076_c0)
   N-Acetyl-D-glucosamine(anhydrous)N-Acetylmuramyl-tetrapeptide + H2O <=> L-alanine-D-glutamate-meso-2,6-diaminoheptanedioate-D-alanine + N-Acetyl-D-glucosamine(anhydrous)N-Acetylmuramic acid  (cytosol)
   Genes: OLA27068.1

142. Lysophospholipase L2 (2-acylglycerophosphoglycerol, n-C14:1) (rxn08847_c0), EC 3.1.1.5
   2-Acyl-sn-glycero-3-phosphoglycerol tetradec-7-enoyl + H2O => H+ + Glycerophosphoglycerol + tetradecenoate  (cytosol)
   Genes: OLA27325.1

143. isoheptadecanoyl-UDP-glucosyltransferase (monoglucosyl) (rxn10283_c0)
   1,2-Diisoheptadecanoyl-sn-glycerol + UDP-glucose <=> Monoglucosyl-1,2 diisoheptadecanoylglycerol + UDP  (cytosol)
   Genes: OLA27151.1

144. isoheptadecanoyl-UDP-glucosyltransferase (diglucosyl) (rxn10274_c0)
   UDP-glucose + Monoglucosyl-1,2 diisoheptadecanoylglycerol <=> Diglucosyl-1,2 diisoheptadecanoylglycerol + UDP  (cytosol)
   Genes: OLA27151.1

145. 1-octadec-7-enoyl-sn-glycerol 3-phosphate O-acyltransferase (n-C18:1) (rxn08089_c0), EC 2.3.1.51
   Octadecenoyl-ACP + H+ + 1-octadec-11-enoyl-sn-glycerol 3-phosphate => 1,2-dioctadec-11-enoyl-sn-glycerol 3-phosphate + ACP  (cytosol)
   Genes: OLA27669.1

146. CDP-diacylglycerol synthetase (n-C18:1) (rxn08312_c0), EC 2.7.7.41
   CTP + 1,2-dioctadec-11-enoyl-sn-glycerol 3-phosphate => PPi + H+ + CDP-1,2-dioctadec-11-enoylglycerol  (cytosol)
   Genes: OLA27714.1

147. anteisoheptadecanoyl-phosphatidate cytidylyltransferase (rxn10221_c0), EC 2.7.7.41
   1,2-dianteisoheptadecanoyl-sn-glycerol 3-phosphate + CTP => PPi + H+ + CDP-1,2-dianteisoheptadecanoylglycerol  (cytosol)
   Genes: OLA27714.1

148. Lysophospholipase L2 (2-acylglycerophosphoethanolamine, n-C14:1) (rxn08840_c0), EC 3.1.1.5
   2-Acyl-sn-glycero-3-phosphoethanolamine tetradec-7-enoyl + H2O => H+ + Glycerophosphoethanolamine + tetradecenoate  (cytosol)
   Genes: OLA27325.1

149. ATP:5-dehydro-2-deoxy-D-gluconate 6-phosphotransferase (rxn03932_c0)
   ATP + DKH => DKHP + ADP + H+  (cytosol)
   Genes: OLA27394.1

150. FACOAL140(ISO) (rxn05247_c0), EC 6.2.1.3
   fa1 + ATP + CoA => fa1coa + PPi + AMP  (cytosol)
   Genes: OLA28002.1

151. CDP-diacylglycerol synthetase (n-C16:0) (rxn08309_c0), EC 2.7.7.41
   1,2-dihexadecanoyl-sn-glycerol 3-phosphate + CTP => PPi + H+ + CDP-1,2-dihexadecanoylglycerol  (cytosol)
   Genes: OLA27714.1

152. Glycolate oxidase (rxn08655_c0)
   Glycolate + Ubiquinone-8 <=> Glyoxalate + Ubiquinol-8  (cytosol)
   Genes: OLA27179.1

153. RXN-13329 (rxn23589_c0)
   NH3 + Glyoxalate => Iminoglycine + H2O  (cytosol)

154. PPTT (rxn03892_c0), EC 2.5.1.-, 2.5.1.33
   Isopentenyldiphosphate + pendp => PPi + H+ + all-trans-Hexaprenyl diphosphate  (cytosol)
   Genes: OLA26445.1

155. trans-hexaprenyltranstransferase (rxn03891_c0), EC 2.5.1.-, 2.5.1.30
   Isopentenyldiphosphate + all-trans-Hexaprenyl diphosphate => all-trans-Heptaprenyl diphosphate + PPi + H+  (cytosol)
   Genes: OLA26445.1

156. rxn12008 (rxn12008_c0), EC 2.5.1.-
   Isopentenyldiphosphate + all-trans-Heptaprenyl diphosphate => Farnesylfarnesylgeraniol + PPi + H+  (cytosol)

157. FACOAL170(ISO) (rxn05252_c0), EC 6.2.1.3
   fa11 + ATP + CoA => fa11coa + PPi + AMP  (cytosol)
   Genes: OLA28002.1

158. Lysophospholipase L1 (2-acylglycerophosphoethanolamine, n-C18:0) (periplasm) (rxn08808_c0), EC 3.1.1.5
   H2O + H+ + L-2-Lysophosphatidylethanolamine => Glycerophosphoethanolamine + ocdca  (cytosol)
   Genes: OLA27325.1

159. D-glucose-6-phosphate aldose-ketose-isomerase (rxn00558_c0), EC 5.3.1.9
   D-glucose-6-phosphate <=> D-fructose-6-phosphate  (cytosol)
   Genes: OLA26718.1

160. isohexadecanoyl-UDP-glucosyltransferase (monoglucosyl) (rxn10288_c0)
   1,2-Diisohexadecanoyl-sn-glycerol + UDP-glucose <=> UDP + Monoglucosyl-1,2 diisohexadecanoylglycerol  (cytosol)
   Genes: OLA27151.1

161. isohexadecanoyl-UDP-glucosyltransferase (diglucosyl) (rxn10279_c0)
   Monoglucosyl-1,2 diisohexadecanoylglycerol + UDP-glucose <=> Diglucosyl-1,2 diisohexadecanoylglycerol + UDP  (cytosol)
   Genes: OLA27151.1

162. palmitoyl-UDP-glucosyltransferase (monoglucosyl) (rxn10280_c0)
   1,2-Diacyl-sn-glycerol dihexadecanoyl + UDP-glucose <=> UDP + Monoglucosyl-1,2 dipalmitoylglycerol  (cytosol)
   Genes: OLA27151.1

163. palmitoyl-UDP-glucosyltransferase (diglucosyl) (rxn10271_c0)
   Monoglucosyl-1,2 dipalmitoylglycerol + UDP-glucose <=> Diglucosyl-1,2 dipalmitoylglycerol + UDP  (cytosol)
   Genes: OLA27151.1

164. FACOAL150(ISO) (rxn05249_c0), EC 6.2.1.3
   fa3 + ATP + CoA => fa3coa + PPi + AMP  (cytosol)
   Genes: OLA28002.1

165. isopentadecanoyl-phosphatidate cytidylyltransferase (rxn10223_c0), EC 2.7.7.41
   1,2-diisopentadecanoyl-sn-glycerol 3-phosphate + CTP => PPi + H+ + CDP-1,2-diisopentadecanoylglycerol  (cytosol)
   Genes: OLA27714.1

166. 3-Hydroxy-2-methylpropanoate:NAD+ oxidoreductase (rxn01480_c0), EC 1.1.1.31
   3-Hydroxyisobutyrate + NAD <=> 3-Oxo-2-methylpropanoate + NADH + H+  (cytosol)
   Genes: OLA27739.1

167. Dihydrolipoamide:NAD+ oxidoreductase (rxn01241_c0), EC 1.8.1.4
   Dihydrolipoamide + NAD <=> Lipoamide + NADH + H+  (cytosol)
   Genes: OLA28073.1

168. Lysophospholipase L2 (2-acylglycerophosphotidate, n-C14:1) (rxn08819_c0), EC 3.1.1.5
   2-tetradec-7-enoyl-sn-glycerol 3-phosphate + H2O => 2 H+ + Glycerol-3-phosphate + tetradecenoate  (cytosol)
   Genes: OLA27325.1

169. murein D,D-endopeptidase (murein4px4px4p) (periplasm) (rxn08898_c0)
   three disacharide linked murein units (tetrapeptide crosslinked tetrapeptide (A2pm->D-ala) & tetrapeptide corsslinked tetrapeptide (A2pm->D-ala)) (middle of chain) + H2O <=> three disacharide linked murein units (tetrapeptide crosslinked tetrapeptide (A2pm->D-ala), one uncrosslinked tetrapaptide) (middle of chain)  (cytosol)
   Genes: OLA27804.1 or OLA26321.1 or OLA26865.1 or OLA27673.1

170. adenylate kinase (Inorganic triphosphate) (rxn10052_c0)
   AMP + Triphosphate <=> ADP + PPi  (cytosol)
   Genes: OLA25819.1

171. isopentadecanoyl-UDP-glucosyltransferase (monoglucosyl) (rxn10286_c0)
   1,2-Diisopentadecanoyl-sn-glycerol + UDP-glucose <=> UDP + Monoglucosyl-1,2 diisopentadecanoylglycerol  (cytosol)
   Genes: OLA27151.1

172. isopentadecanoyl-UDP-glucosyltransferase (diglucosyl) (rxn10277_c0)
   Monoglucosyl-1,2 diisopentadecanoylglycerol + UDP-glucose <=> Diglucosyl-1,2 diisopentadecanoylglycerol + UDP  (cytosol)
   Genes: OLA27151.1

173. Maltodextrin phosphorylase (maltohexaose) (rxn08942_c0)
   Phosphate + Maltohexaose <=> Glucose-1-phosphate + Maltopentaose  (cytosol)
   Genes: OLA26918.1

174. Maltodextrin phosphorylase (maltopentaose) (rxn08941_c0)
   Maltopentaose + Phosphate <=> Glucose-1-phosphate + Maltotetraose  (cytosol)
   Genes: OLA26918.1

175. 1,4-alpha-glucan-branching enzyme (rxn05740_c0)
   Phosphate + Glycogen <=> Glucose-1-phosphate + glycogen(n-1)  (cytosol)
   Genes: OLA26918.1

176. glycogen synthase (ADPGlc) (rxn08615_c0), EC 2.4.1.21
   glycogen(n-1) + ADPglucose <=> Glycogen + ADP  (cytosol)
   Genes: OLA26917.1

177. Acetamide amidohydrolase (rxn00231_c0), EC 3.5.1.4
   Acetamide + H2O => NH3 + Acetate  (cytosol)
   Genes: OLA25874.1

178. myristoyl-UDP-glucosyltransferase (monoglucosyl) (rxn10281_c0)
   1,2-Diacyl-sn-glycerol ditetradecanoyl + UDP-glucose <=> UDP + Monoglucosyl-1,2 dimyristoylglycerol  (cytosol)
   Genes: OLA27151.1

179. myristoyl-UDP-glucosyltransferase (diglucosyl) (rxn10272_c0)
   Monoglucosyl-1,2 dimyristoylglycerol + UDP-glucose <=> Diglucosyl-1,2 dimyristoylglycerol + UDP  (cytosol)
   Genes: OLA27151.1

180. isoheptadecanoyl-phosphatidate cytidylyltransferase (rxn10220_c0), EC 2.7.7.41
   1,2-diisoheptadecanoyl-sn-glycerol 3-phosphate + CTP => PPi + H+ + CDP-1,2-diisoheptadecanoylglycerol  (cytosol)
   Genes: OLA27714.1

181. Nucleoside triphosphate pyrophosphorylase (dttp) (rxn09014_c0), EC 3.6.1.-
   H2O + TTP => PPi + 2 H+ + dTMP  (cytosol)
   Genes: OLA27430.1

182. Amylomaltase (maltohexaose) (rxn08129_c0), EC 2.4.1.25
   Maltose + Maltohexaose <=> Maltoheptaose + D-Glucose  (cytosol)
   Genes: OLA26381.1

183. rxn04132 (rxn04132_c0)
   5-Hydroxyisourate + H2O => CO2 + H+ + (R)-Allantoin  (cytosol)

184. rxn04133 (rxn04133_c0)
   H2O + 5-Hydroxyisourate => Allantoin + CO2 + H+  (cytosol)

185. O-Succinylbenzoyl-CoA 1,4-dihydroxy-2-naphthoate-lyase (rxn02898_c0), EC 4.1.3.36
   Succinylbenzoyl-CoA => CoA + 1-4-Dihydroxy-2-naphthoate  (cytosol)

186. TECA4S (rxn10197_c0)
   30 UDP-N-acetyl-D-galactosamine + H2O + 30 UDP-glucose => 30 UDP + 30 H+ + 30 UMP + tcam  (cytosol)

187. diacylglycerol kinase (n-C18:0) (rxn08299_c0), EC 2.7.1.107
   ATP + 1,2-Diacyl-sn-glycerol dioctadecanoyl => ADP + 1,2-dioctadecanoyl-sn-glycerol 3-phosphate  (cytosol)

188. CDP-diacylglycerol synthetase (n-C18:0) (rxn08311_c0), EC 2.7.7.41
   1,2-dioctadecanoyl-sn-glycerol 3-phosphate + CTP => CDP-1,2-dioctadecanoylglycerol + PPi + H+  (cytosol)
   Genes: OLA27714.1

189. Adenosine 3',5'-bisphosphate 3'-phosphohydrolase (rxn00137_c0), EC 3.1.3.7
   H2O + Adenosine 3-5-bisphosphate => Phosphate + AMP  (cytosol)

190. CDP-glycerol:poly(glycerophosphate) glycerophosphotransferase (rxn10192_c0), EC 2.7.8.12
   45 CDPglycerol + N-Acetyl-beta-D-mannosaminyl-1,4-N-acetyl-D- glucosaminyldiphosphoundecaprenol => 45 CMP + 45 H+ + Prenol-45n teichoic acid  (cytosol)

191. Poly(glycerol-phosphate) alpha-glucosyltransferase (rxn10193_c0), EC 2.4.1.52
   Prenol-45n teichoic acid + 45 UDP-glucose => 45 UDP + Prenol-45n teichoic acid-glucose substituted  (cytosol)

192. CYSTATHIONASE-RXN (rxn19346_c0)
   H2O + (2R)-2-azaniumyl-4-{[(2R)-2-azaniumyl-2-carboxylatoethyl]sulfanyl}butanoate => L-Cysteine + L-Homoserine  (cytosol)

193. L-Lactate dehydrogenase (menaquinone) (rxn08793_c0), EC 1.1.2.3
   Menaquinone 8 + L-Lactate => Menaquinol 8 + Pyruvate  (cytosol)
   Genes: OLA27938.1 or OLA26928.1

194. Glycolate oxidase (rxn08656_c0)
   Glycolate + Menaquinone 8 => Glyoxalate + Menaquinol 8  (cytosol)
   Genes: OLA27179.1

195. Glycolate oxidase (rxn08657_c0)
   2-Demethylmenaquinone 8 + Glycolate => 2-Demethylmenaquinol 8 + Glyoxalate  (cytosol)
   Genes: OLA27179.1

196. fumarate reductase (rxn08528_c0), EC 1.3.99.1
   Fumarate + 2-Demethylmenaquinol 8 => Succinate + 2-Demethylmenaquinone 8  (cytosol)

197. S-adenosylmethione:2-demethylmenaquinone methyltransferase (rxn10094_c0)
   S-Adenosyl-L-methionine + 2-Demethylmenaquinone 8 => S-Adenosyl-homocysteine + H+ + Menaquinone 8  (cytosol)